AGORA2 Staphylococcus aureus M0844: Exchange/demand reaction
Organism: Staphylococcus aureus M0844
183 reactions and 112 genes.

1. Demand for ATP, Cytosolic
   ATP + H2O -> ADP + H+ + phosphate  (cytosol)
   MetaNetX MNXR892

2. DNA replication
   -> DNA replication  (cytosol)
   Genes: U3M_RS16850 and (U3M_RS04275 or U3M_RS09020 or U3M_RS11310) and unknown gene and U3M_RS09435 and U3M_RS13750 and U3M_RS15050 and U3M_RS15170 and U3M_RS14720 and U3M_RS07320 and U3M_RS07300 and U3M_RS14315 and U3M_RS07315 and U3M_RS13035 and U3M_RS16855 and U3M_RS15695 and U3M_RS13745 and U3M_RS14725 and U3M_RS15605 and U3M_RS07295 and U3M_RS13225 and unknown gene and U3M_RS09475 and U3M_RS13140

3. Protein biosynthesis
   -> Protein biosynthesis  (cytosol)
   Genes: U3M_RS07335 and U3M_RS04940 and U3M_RS13175 and U3M_RS15510 and U3M_RS12655 and unknown gene and U3M_RS09015 and U3M_RS15470 and U3M_RS04980 and U3M_RS14225 and U3M_RS07365 and U3M_RS04970 and (U3M_RS14995 or U3M_RS13655 or U3M_RS17955) and U3M_RS13160 and U3M_RS15580 and U3M_RS09860 and U3M_RS15600 and U3M_RS16830 and U3M_RS09770 and U3M_RS15775 and U3M_RS15970 and U3M_RS12605 and U3M_RS15585 and unknown gene and U3M_RS15390 and U3M_RS13340 and U3M_RS07290 and U3M_RS05025 and U3M_RS04865 and U3M_RS11970 and U3M_RS04990 and U3M_RS12660 and U3M_RS09600 and U3M_RS13255 and U3M_RS12940 and U3M_RS16835 and U3M_RS15825 and U3M_RS04890 and U3M_RS04900 and unknown gene and U3M_RS15460 and U3M_RS04995 and (U3M_RS13660 or U3M_RS04960) and U3M_RS05020 and U3M_RS09025 and U3M_RS09820 and U3M_RS04950 and U3M_RS09505 and U3M_RS16825 and U3M_RS15115 and U3M_RS05010 and U3M_RS09830 and (U3M_RS0103285 or U3M_RS09640) and U3M_RS04905 and U3M_RS13050 and U3M_RS04390 and U3M_RS15330 and U3M_RS05030 and U3M_RS05005 and U3M_RS04975 and U3M_RS09780 and U3M_RS04860 and U3M_RS04910 and U3M_RS09825 and U3M_RS15165 and U3M_RS04945 and U3M_RS04965 and U3M_RS04930 and U3M_RS05000 and U3M_RS10165 and U3M_RS04935 and U3M_RS04955 and U3M_RS04985 and U3M_RS13090 and U3M_RS15385 and U3M_RS05015 and U3M_RS09855

4. RNA transcription
   -> RNA transcription  (cytosol)
   Genes: U3M_RS09845 and U3M_RS07390 and U3M_RS09840 and unknown gene and U3M_RS15045 and U3M_RS13135 and U3M_RS13305 and U3M_RS04895 and U3M_RS13170 and U3M_RS07395 and unknown gene and U3M_RS07285 and U3M_RS14240

Boundary reactions, cytosol, leaves the system: 4-Hydroxy-benzyl alcohol; 5-deoxyribose; 5-Methylthio-D-ribose; S-Adenosyl-4-methylthio-2-oxobutanoate; Hydroquinone; Sodium; Biotin; 5-Deoxyadenosine; teichuronic acid (GlcA + GalNac, 45 repeating unit).

Boundary reactions, cytosol, both ways: 4,5-dihydroxy-2,3-pentanedione; Produced biomass; Peptidoglycan polymer (n-1 subunits); Sulfur.

Boundary reactions, extracellular space, both ways: 2-Oxobutanoate; 5-Aminosalicylic Acid (Mesalamine); 7-Aminoclonazepam; Acetate; N-Acetyl-5-Aminosalicylic Acid; Acetaldehyde; N-acetyl-D-glucosamine; N-Acetylisoniazid; N-acetylneuraminate; (R)-Acetoin; Adenine; Adenosine; Adenosylcobalamin; 2-Oxoglutarate; D-alanine; L-alanine; L-alanyl-L-aspartate; L-alanyl-L-glutamine; L-alanyl-L-glutamate; L-alanylglycine; L-alanyl-L-histidine; L-alanyl-L-leucine; L-alanyl-L-threonine; 7-Amino Nitrozepam; L-arabinose; Arbutin; L-arginine; Arsenobetaine; arsenite; arsenate; L-aspartate; Biotin; benzoate; Benzamide; calcium(2+); Cob(I)alamin; Cadmium; L-cysteinylglycine; Chloramphenicol; Choline; Choline sulfate; Citrate; Chloride; Carbon dioxide; Co2+; L-Carnitine; crotonobetaine; Cu2+; L-cysteine; Cytidine; Clonazepam; 2-deoxyadenosine; Deoxycytidine; Gemcitabine; 2,2-Difluorodeoxyuridine; Deoxyguanosine; Diacetyl; Deoxyinosine; 2-deoxy-D-ribose; Deoxyuridine; Ethanol; formaldehyde; Fe2+; Fe3+; Ferrichrome; Folate; Formate; D-Fructose; L-Fucose 1-phosphate; D-Glucose 6-phosphate; D-Galactose; galactitol; D-Glucosamine; gamma-butyrobetaine; D-glucose; D-gluconate; L-glutamine; L-glutamate; Glycine; Glycyl-L-asparagine; Glycyl-L-aspartate; glycine betaine; Glycerol; Glycerol 3-phosphate; Gly-Cys; Glycyl-L-glutamine; Glycyl-L-glutamate; Glycylleucine; Glycyl-L-methionine; Glycylphenylalanine; Glycylproline; Glycyl-L-tyrosine; proton; Water; Hydrogen sulfide; Hg2+; L-histidine; L-isoleucine; Inosine; Isoniazid; potassium; D-lactate; L-lactate; Lactose; L-leucine; L-lysine; L-malate; Maltose; Maltohexaose; maltotriose; D-Mannose; D-Mannose 6-phosphate; methanol; D-Methionine; L-methionine; L-methionyl-L-alanine; L-methionine-R-sulfoxide; L-Methionine Sulfoxide; magnesium; Mn2+; D-Mannitol; Menaquinone 7; Menaquinone 8; Sodium; Nicotinate; Nicotinamide; Nitrosochloramphenicol; Ammonium; nickel; Nitrite; Nitrate; Nitrazepam, Benzalin, Neozepam; O2; Ornithine; Lead; Protoheme; hydrogenphosphate; Pimelate; (R)-Pantothenate; Diphosphate; L-proline; Putrescine; R406; R788 (Fostamatinib); D-ribose; Riboflavin; Salicin; D-glucitol; D-serine; L-serine.

Boundary reactions, extracellular space, both ways: Siroheme; sulfate; Spermidine; Succinate; Sucrose; Thiamin; Thymidine; trimethylamine; Trimethylamine N-oxide; Trehalose; uracil; Urea; Uridine; L-valine; Xanthine; Zinc.